Phenylalanine metabolism in Escherichia coli KTE72
Subsystem of AGORA2 Escherichia coli KTE72, a genome-scale metabolic model of Escherichia coli KTE72, version 2.01. It holds 20 reactions and 29 genes.

1. 3-deoxy-D-arabino-heptulosonate 7-phosphate synthetase (DDPA), EC 4.1.2.15
   D-Erythrose 4-phosphate + H2O + Phosphoenolpyruvate => 2-Dehydro-3-deoxy-D-arabino-heptonate 7-phosphate + phosphate  (cytosol)
   Genes: unknown gene and (A1UG_RS12660 or A1UG_RS17560 or A1UG_RS16050 or A1UG_RS07120) and unknown gene

2. 3-dehydroquinate synthase (DHQS), EC 4.2.3.4
   2-Dehydro-3-deoxy-D-arabino-heptonate 7-phosphate => 3-Dehydroquinate + phosphate  (cytosol)
   Genes: A1UG_RS03040 or WP_000439850.1

3. 3-dehydroquinate dehydratase, irreversible (DHQTi), EC 4.2.1.10
   3-Dehydroquinate => 3-Dehydroshikimate + H2O  (cytosol)
   Genes: A1UG_RS12720

4. shikimate dehydrogenase (SHK3Dr), EC 1.1.1.25
   3-Dehydroshikimate + H+ + NADPH <=> NADP+ + Shikimate  (cytosol)
   Genes: A1UG_RS03555 or A1UG_RS12725 or WP_000038463.1 or WP_000451230.1 or WP_000383457.1

5. shikimate:NAD+ 3-oxidoreductase (SHK3OR)
   NAD+ + Shikimate <=> 3-Dehydroshikimate + H+ + NADH  (cytosol)
   Genes: WP_000383457.1

6. shikimate kinase (SHKK), EC 2.7.1.71
   ATP + Shikimate => ADP + H+ + Shikimate 5-phosphate  (cytosol)
   Genes: 1182679.3.3882_1.peg

7. 3-phosphoshikimate 1-carboxyvinyltransferase (PSCVT), EC 2.5.1.19
   Phosphoenolpyruvate + Shikimate 5-phosphate <=> 5-O-(1-Carboxyvinyl)-3-phosphoshikimate + phosphate  (cytosol)
   Genes: 1182679.3.960_6.peg

8. chorismate synthase (CHORS), EC 4.2.3.5
   5-O-(1-Carboxyvinyl)-3-phosphoshikimate => chorismate + phosphate  (cytosol)
   Genes: 1182679.3.2630.peg

9. chorismate mutase (CHORM), EC 5.4.99.5
   chorismate => Prephenate  (cytosol)
   Genes: 1182679.3.3023_10_13.peg or 1182679.3.3024_10_23.peg or 1182679.3.558_10.peg

10. L-arogenate aminotransferase (LAGAT)
   L-Arogenate + 2-Oxoglutarate <=> L-glutamate + Prephenate  (cytosol)
   Genes: A1UG_RS04535 or WP_001297164.1

11. Phenylalanine Transaminase (PHETA1), EC 2.6.1.1, 2.6.1.42, 2.6.1.5, 2.6.1.57, 2.6.1.58, 2.6.1.9
   2-Oxoglutarate + L-phenylalanine <=> L-glutamate + keto-phenylpyruvate  (cytosol)
   Genes: 1182679.3.1076_21.peg or 1182679.3.2266_20.peg or 1182679.3.385_21.peg or 1182679.3.4651_16.peg or 1182679.3.5016_21.peg or 1182679.3.980_21.peg

12. Phenylpyruvate:Oxygen Oxidoreductase (Hydroxylating, Decarboxylating) (PPOR), EC 1.13.11.27
   O2 + keto-phenylpyruvate => 2-Hydroxyphenylacetate + CO2  (cytosol)
   Genes: A1UG_RS21360 or A1UG_RS21360

13. L-arogenate:2-oxoglutarate aminotransferase (LARGNAT), EC 2.6.1.57
   L-Arogenate + Oxaloacetate <=> L-aspartate + Prephenate  (cytosol)
   Genes: 1182679.3.1076_21.peg or 1182679.3.2266_20.peg or 1182679.3.385_21.peg or 1182679.3.4651_16.peg or 1182679.3.5016_21.peg or 1182679.3.980_21.peg

14. prephenate dehydratase (PPNDH), EC 4.2.1.51
   H+ + Prephenate => CO2 + H2O + keto-phenylpyruvate  (cytosol)
   Genes: 1182679.3.3023_10_13.peg

15. L-quinate:NADP+ 3-oxidoreductase (QUI3OR)
   NADP+ + Quinate <=> 3-Dehydroquinate + H+ + NADPH  (cytosol)
   Genes: WP_000383457.1

16. Quinate:NAD+ 5-oxidoreductase (QUI5OR)
   NAD+ + Quinate <=> 3-Dehydroquinate + H+ + NADH  (cytosol)
   Genes: WP_000383457.1

17. Phenylacetate Coenzyme A Ligase (PACCOAL), EC 6.2.1.30
   ATP + CoA + phenylacetate => AMP + phenylacetyl-CoA(4-) + Diphosphate  (cytosol)

18. predicted multicomponent oxygenase/reductase subunit for phenylacetic acid degradation (PHACOAO), EC 1.14.13.149
   H2O + O2 + phenylacetyl-CoA(4-) => cis-dihydrodiol derivative of phenylacetyl-CoA  (cytosol)

19. Beta-ketoadipyl-CoA thiolase (KACOAT2), EC 2.3.1.16
   CoA + cis-dihydrodiol derivative of phenylacetyl-CoA + H2O => Acetyl-CoA + 3-hydroxyadipyl-CoA  (cytosol)

20. L-Phenylalanine Carboxy-Lyase (PHYCBOXL), EC 4.1.1.28, 4.1.1.53
   H+ + L-phenylalanine => CO2 + 2-phenylethanamine  (cytosol)
   Genes: A1UG_RS00090 or WP_001005579.1